Oxidative Phosphorylation in Escherichia coli str. K-12 substr. MG1655
Subsystem of Escherichia coli str. K-12 substr. MG1655 (cnapy-org/metabolic-pathway-maps), a genome-scale metabolic model of Escherichia coli str. K-12 substr. MG1655. It holds 38 reactions and 77 genes.

1. ATP synthase (four protons for one ATP), EC 3.6.3.14
   ADP [cytosol] + 4 H+ [extracellular space] + Phosphate [cytosol] <-> ATP [cytosol] + H2O [cytosol] + 3 H+ [cytosol]
   Genes: atpA and atpD and atpC and atpG and atpH and atpE and atpF and atpB and atpI

2. Gamma-butyrobetainyl-CoA: carnitine CoA transferase, EC 2.8.3.21
   Gamma-butyrobetainyl-CoA + L-Carnitine <-> L-Carnitinyl-CoA + Gamma-butyrobetaine  (cytosol)
   Genes: caiB

3. Crotonobetainyl-CoA: carnitine CoA transferase, EC 2.8.3.21
   L-Carnitine + Crotonobetainyl-CoA <-> L-Carnitinyl-CoA + Crotonobetaine  (cytosol)
   Genes: caiB

4. Carnityl-CoA dehydratse, EC 4.2.1.149
   L-Carnitinyl-CoA <-> Crotonobetainyl-CoA + H2O  (cytosol)
   Genes: caiD

5. Cytochrome oxidase bd (ubiquinol-8: 2 protons)
   2 H+ [cytosol] + 0.5 O2 [cytosol] + Ubiquinol-8 [cytosol] -> H2O [cytosol] + 2 H+ [extracellular space] + Ubiquinone-8 [cytosol]
   Genes: cydA and cydB

6. Cytochrome oxidase bo3 ubiquinol 8 25 protons
   2.5 H+ [cytosol] + 0.5 O2 [cytosol] + Ubiquinol-8 [cytosol] -> H2O [cytosol] + 2.5 H+ [extracellular space] + Ubiquinone-8 [cytosol]
   Genes: cyoB and cyoD and cyoC and cyoA

7. Formate dehydrogenase quinone 8 2 protons, EC 1.2.2.1
   Formate [cytosol] + 3 H+ [cytosol] + Ubiquinone-8 [cytosol] -> CO2 [cytosol] + 2 H+ [extracellular space] + Ubiquinol-8 [cytosol]
   Genes: (fdoH and fdoI and fdoG) or (fdnH and fdnG and fdnI) or fdhF

8. Glycerol-3-phosphate dehydrogenase (ubiquinone-8)
   Glycerol 3-phosphate + Ubiquinone-8 -> Dihydroxyacetone phosphate + Ubiquinol-8  (cytosol)
   Genes: (glpB and glpA and glpC) or glpD

9. Glucose dehydrogenase ubiquinone 8 as acceptor
   D-Glucose [extracellular space] + H2O [extracellular space] + Ubiquinone-8 [cytosol] -> D-Gluconate [extracellular space] + H+ [extracellular space] + Ubiquinol-8 [cytosol]
   Genes: gcd

10. Hydrogenase ubiquinone 8 2 protons
   H2 [cytosol] + 2 H+ [cytosol] + Ubiquinone-8 [cytosol] -> 2 H+ [extracellular space] + Ubiquinol-8 [cytosol]
   Genes: (hybC and hybO) or (hyaB and hyaA and hyaC) or (hycC and hycE and hycG and hycF and hycD and hycB)

11. D-lactate dehydrogenase
   D-Lactate + Ubiquinone-8 -> Pyruvate + Ubiquinol-8  (cytosol)
   Genes: dld

12. Pyruvate oxidase
   H2O + Pyruvate + Ubiquinone-8 -> Acetate + CO2 + Ubiquinol-8  (cytosol)
   Genes: poxB

13. NADH dehydrogenase (ubiquinone-8 )
   H+ + NADH + Ubiquinone-8 -> NAD+ + Ubiquinol-8  (cytosol)
   Genes: ndh

14. NADH dehydrogenase (ubiquinone-8 & 3.5 protons), EC 1.6.5.3
   4.5 H+ [cytosol] + NADH [cytosol] + Ubiquinone-8 [cytosol] -> 3.5 H+ [extracellular space] + NAD+ [cytosol] + Ubiquinol-8 [cytosol]
   Genes: nuoB and nuoE and nuoG and nuoI and nuoK and nuoM and nuoN and nuoL and nuoJ and nuoH and nuoF and nuoC and nuoA

15. NAD transhydrogenase, EC 1.6.1.1, 1.6.1.2, 1.6.1.3
   NAD+ + NADPH -> NADH + NADP+  (cytosol)
   Genes: (pntB and pntA) or sthA

16. Nitrate reductase (Ubiquinol-8)
   2 H+ [cytosol] + Nitrate [cytosol] + Ubiquinol-8 [cytosol] -> H2O [cytosol] + 2 H+ [extracellular space] + Nitrite [cytosol] + Ubiquinone-8 [cytosol]
   Genes: narJ and narG and narH and narI

17. Nitrite Reductase (NADH), EC 1.7.1.15, 1.7.1.4
   5 H+ + 3 NADH + Nitrite -> 2 H2O + 3 NAD+ + Ammonium  (cytosol)
   Genes: nirB and nirD

18. Succinate dehyrdogenase
   FADH2 + Ubiquinone-8 <-> FAD + Ubiquinol-8  (cytosol)
   Genes: sdhA and sdhC and sdhD and sdhB

19. NAD P transhydrogenase, EC 1.6.1.1
   2 H+ [extracellular space] + NADH [cytosol] + NADP+ [cytosol] -> 2 H+ [cytosol] + NAD+ [cytosol] + NADPH [cytosol]
   Genes: pntB and pntA

20. Thioredoxin reductase (NADPH), EC 1.6.4.5, 1.8.1.9
   H+ + NADPH + Oxidized thioredoxin -> NADP+ + Reduced thioredoxin  (cytosol)
   Genes: trxB

21. Dimethyl sulfoxide reductase (Menaquinol 8)
   Dimethyl sulfoxide + Menaquinol 8 -> Dimethyl sulfide + H2O + Menaquinone 8  (cytosol)
   Genes: dmsB and dmsA and dmsC

22. Formate Dehydrogenase menaquinone 8 2 protons, EC 1.2.2.1
   Formate [cytosol] + 3 H+ [cytosol] + Menaquinone 8 [cytosol] -> CO2 [cytosol] + 2 H+ [extracellular space] + Menaquinol 8 [cytosol]
   Genes: (fdoH and fdoI and fdoG) or (fdnH and fdnG and fdnI)

23. Dimethyl sulfoxide reductase Menaquinol 8
   Dimethyl sulfoxide [extracellular space] + Menaquinol 8 [cytosol] -> Dimethyl sulfide [extracellular space] + H2O [extracellular space] + Menaquinone 8 [cytosol]
   Genes: torY and torZ

24. Glycerol-3-phosphate dehydrogenase (menaquinone-8)
   Glycerol 3-phosphate + Menaquinone 8 -> Dihydroxyacetone phosphate + Menaquinol 8  (cytosol)
   Genes: glpB and glpA and glpC

25. Nitrate reductase (Menaquinol-8)
   2 H+ [cytosol] + Menaquinol 8 [cytosol] + Nitrate [cytosol] -> H2O [cytosol] + 2 H+ [extracellular space] + Menaquinone 8 [cytosol] + Nitrite [cytosol]
   Genes: narJ and narG and narH and narI

26. Hydrogenase menaquinone8 2 protons
   H2 [cytosol] + 2 H+ [cytosol] + Menaquinone 8 [cytosol] -> 2 H+ [extracellular space] + Menaquinol 8 [cytosol]
   Genes: (hybC and hybO) or (hyaB and hyaA and hyaC)

27. Trimethylamine N-oxide reductase (menaquinol 8)
   H+ + Menaquinol 8 + Trimethylamine N-oxide -> H2O + Menaquinone 8 + Trimethylamine  (cytosol)
   Genes: dmsB and dmsA and dmsC

28. NADH dehydrogenase (menaquinone-8 & 0 protons)
   H+ + Menaquinone 8 + NADH -> Menaquinol 8 + NAD+  (cytosol)
   Genes: ndh

29. Trimethylamine N oxide reductase menaquinol 8
   H+ [extracellular space] + Menaquinol 8 [cytosol] + Trimethylamine N-oxide [extracellular space] -> H2O [extracellular space] + Menaquinone 8 [cytosol] + Trimethylamine [extracellular space]
   Genes: (torA and torC) or (torY and torZ)

30. NADH dehydrogenase (menaquinone-8 & 2 protons), EC 1.6.5.3
   3 H+ [cytosol] + Menaquinone 8 [cytosol] + NADH [cytosol] -> 2 H+ [extracellular space] + Menaquinol 8 [cytosol] + NAD+ [cytosol]
   Genes: nuoB and nuoE and nuoG and nuoI and nuoK and nuoM and nuoN and nuoL and nuoJ and nuoH and nuoF and nuoC and nuoA

31. Dimethyl sulfoxide reductase (Demethylmenaquinol 8)
   2-Demethylmenaquinol 8 + Dimethyl sulfoxide -> 2-Demethylmenaquinone 8 + Dimethyl sulfide + H2O  (cytosol)
   Genes: dmsB and dmsA and dmsC

32. Glycerol-3-phosphate dehydrogenase (demethylmenaquinone-8), EC 1.1.99.5
   2-Demethylmenaquinone 8 + Glycerol 3-phosphate -> 2-Demethylmenaquinol 8 + Dihydroxyacetone phosphate  (cytosol)
   Genes: glpB and glpA and glpC

33. Dimethyl sulfoxide reductase Demethylmenaquinol 8
   2-Demethylmenaquinol 8 [cytosol] + Dimethyl sulfoxide [extracellular space] -> 2-Demethylmenaquinone 8 [cytosol] + Dimethyl sulfide [extracellular space] + H2O [extracellular space]
   Genes: torY and torZ

34. Hydrogenase Demethylmenaquinone 8 2 protons, EC 1.18.99.1
   2-Demethylmenaquinone 8 [cytosol] + H2 [cytosol] + 2 H+ [cytosol] -> 2-Demethylmenaquinol 8 [cytosol] + 2 H+ [extracellular space]
   Genes: (hyaB and hyaA and hyaC) or (hybC and hybO)

35. Trimethylamine N-oxide reductase (demethylmenaquinol 8)
   2-Demethylmenaquinol 8 + H+ + Trimethylamine N-oxide -> 2-Demethylmenaquinone 8 + H2O + Trimethylamine  (cytosol)
   Genes: dmsB and dmsA and dmsC

36. NADH dehydrogenase (demethylmenaquinone-8 & 2.8 protons), EC 1.6.5.3
   2-Demethylmenaquinone 8 [cytosol] + 3.8 H+ [cytosol] + NADH [cytosol] -> 2-Demethylmenaquinol 8 [cytosol] + 2.8 H+ [extracellular space] + NAD+ [cytosol]
   Genes: nuoB and nuoE and nuoG and nuoI and nuoK and nuoM and nuoN and nuoL and nuoJ and nuoH and nuoF and nuoC and nuoA

37. Trimethylamine N oxide reductase demethylmenaquinol 8
   2-Demethylmenaquinol 8 [cytosol] + H+ [extracellular space] + Trimethylamine N-oxide [extracellular space] -> 2-Demethylmenaquinone 8 [cytosol] + H2O [extracellular space] + Trimethylamine [extracellular space]
   Genes: (torA and torC) or (torY and torZ)

38. NADH dehydrogenase (demethylmenaquinone-8 & 0 protons)
   2-Demethylmenaquinone 8 + H+ + NADH -> 2-Demethylmenaquinol 8 + NAD+  (cytosol)
   Genes: ndh